Plant polysaccharide degradation in Abiotrophia defectiva ATCC 49176
Subsystem of panAbiotrophia (opencobra/cobratoolbox), a genome-scale metabolic model of Abiotrophia defectiva ATCC 49176. It holds 5 reactions and 5 genes.

- Water + Stachyose <=> D-Galactose + Raffinose in the cytosol. a-galactosidase (stachyose), encoded by 592010.4.peg.2310.
- Water + Raffinose => D-Galactose + Sucrose in the cytosol. Raffinose galactohydrolase (EC 3.2.1, 3.2.1.22), encoded by 592010.4.peg.2310.
- Water + Sucrose => D-Fructose + D-glucose in the cytosol. sucrose hydrolyzing enzyme (EC 2.4.1.10, 2.4.1.4, 2.4.1.9), encoded by 592010.4.peg.153.
- Water + Raffinose => D-Fructose + Melibiose in the cytosol. raffinose hydrolyzing enzyme (EC 3.2.1.26), encoded by 592010.4.peg.2771 or 592010.4.peg.1376 or 592010.4.peg.1375.
- Water + Melibiose => D-Galactose + D-glucose in the cytosol. a-galactosidase (melibiose) (EC 3.2.1.22), encoded by 592010.4.peg.2310.